Porphyrin and chlorophyll metabolism in Corynebacterium pseudotuberculosis 316
Subsystem of Path2Models BMID000000141585, a genome-scale metabolic model of Corynebacterium pseudotuberculosis 316. It holds 46 reactions and 32 genes.
The model assigns no subsystems; reactions are grouped by the KEGG pathway of their KEGG reaction, so a group may be only a fragment of its pathway. Arrows are two-way because the pipeline did not curate directions.

reaction | equation | compartment | EC | gene rule | PMID
protoheme IX farnesyltransferase | H2O + heme b + Farnesyl diphosphate <-> diphosphate(3-) + ferroheme o | intracellular | 2.5.1.- | Cp316_1144 | -
R07412 | ferroheme o <-> heme a | intracellular | - | Cp316_1143 | -
L-glutamate:tRNA(Glu) ligase (AMP-forming) | ATP + L-glutamate + tRNA(Glu) <-> diphosphate(3-) + AMP + L-glutamyl-tRNA(Glu) | intracellular | 6.1.1.17, 6.1.1.24 | Cp316_0150 or Cp316_0935 | -
L-glutamate-semialdehyde: NADP+ oxidoreductase(L-glutamyl-tRNA(Glu)-forming) | H(+) + NADPH + L-glutamyl-tRNA(Glu) <-> (S)-4-amino-5-oxopentanoic acid zwitterion + NADP(+) + tRNA(Glu) | intracellular | 1.2.1.70 | Cp316_0281 | -
(S)-4-Amino-5-oxopentanoate 4,5-aminomutase | 5-aminolevulinate <-> (S)-4-amino-5-oxopentanoic acid zwitterion | intracellular | 5.4.3.8 | Cp316_0290 | -
R05812 | H(+) + cobalt-precorrin-6A + NADPH <-> NADP(+) + cobalt-dihydro-precorrin 6 | intracellular | 1.3.1.54 | Cp316_1067 | -
precorrin-6Y:NADP+ oxidoreductase | H(+) + H(+) + precorrin-6A + NADPH <-> NADP(+) + precorrin-6B | intracellular | 1.3.1.54 | Cp316_1067 | -
S-Adenosyl-L-methionine:1-precorrin-6Y C5,15-methyltransferase (C-12-decarboxylating) | 2 H(+) + CO(2) + precorrin-8X(7-) + 2 S-adenosyl-L-homocysteine <-> 2 S-adenosyl-L-methionine + precorrin-6B | intracellular | 2.1.1.132 | Cp316_1069 | -
coproporphyrinogen-III:S-adenosyl-L-methionine oxidoreductase(decarboxylating) | 2 CO(2) + 2 5'-deoxyadenosine + protoporphyrinogen(2-) + 2 L-methionine zwitterion <-> 2 S-adenosyl-L-methionine + coproporphyrinogen III(4-) | intracellular | 1.3.99.22 | Cp316_1572 | -
S-adenosyl-L-methionine:uroporphyrin-III C-methyltransferase | H(+) + 2 S-adenosyl-L-homocysteine + dihydrosirohydrochlorin <-> 2 S-adenosyl-L-methionine + uroporphyrinogen III(8-) | intracellular | 2.1.1.107 | Cp316_0283 or Cp316_1336 | -
S-adenosyl-L-methionine:cobalt-factor-II C20-methyltransferase | H(+) + S-adenosyl-L-homocysteine + cobalt-factor III <-> S-adenosyl-L-methionine + cobalt-sirohydrochlorin | intracellular | 2.1.1.151 | Cp316_1066 | -
R05809 | S-adenosyl-L-homocysteine + cobalt-precorrin 4 <-> S-adenosyl-L-methionine + cobalt-precorrin 3 | intracellular | 2.1.1.131 | Cp316_1066 | -
cobalt-precorrin-4 methyltransferase | H(+) + S-adenosyl-L-homocysteine + cobalt-precorrin 5 <-> S-adenosyl-L-methionine + cobalt-precorrin 4 | intracellular | 2.1.1.133 | Cp316_1068 | -
S-adenosyl-L-methionine:precorrin-4 C20-methyltransferase | H(+) + precorrin-3A(7-) + S-adenosyl-L-homocysteine <-> S-adenosyl-L-methionine + dihydrosirohydrochlorin | intracellular | 2.1.1.130 | Cp316_1066 | -
S-adenosyl-L-methionine:precorrin-3B C17-methyltransferase | 2 H(+) + precorrin-4(8-) + S-adenosyl-L-homocysteine <-> precorrin-3B(7-) + S-adenosyl-L-methionine | intracellular | 2.1.1.131 | Cp316_1066 | -
S-adenosyl-L-methionine:precorrin-4 C11 methyltransferase | H(+) + precorrin-5(8-) + S-adenosyl-L-homocysteine <-> precorrin-4(8-) + S-adenosyl-L-methionine | intracellular | 2.1.1.133 | Cp316_1068 | -
R05219 | 2 H(+) + precorrin-6A + S-adenosyl-L-homocysteine + acetate <-> precorrin-5(8-) + S-adenosyl-L-methionine + H2O | intracellular | 2.1.1.152 | Cp316_0651 | -
precorrin-3A,NADH:oxygen oxidoreductase (20-hydroxylating) | H(+) + NADH(2-) + precorrin-3A(7-) + dioxygen <-> precorrin-3B(7-) + H2O + NAD(+) | intracellular | 1.14.13.83 | Cp316_1064 | -
Uroporphyrinogen-III carboxy-lyase | 4 H(+) + uroporphyrinogen III(8-) <-> 4 CO(2) + coproporphyrinogen III(4-) | intracellular | 4.1.1.37 | Cp316_0287 | -
Uroporphyrinogen I carboxy-lyase | 4 H(+) + uroporphyrinogen I <-> 4 CO(2) + coproporphyrinogen I | intracellular | 4.1.1.37 | Cp316_0287 | -
Coproporphyrinogen:oxygen oxidoreductase(decarboxylating) | 2 H(+) + dioxygen + coproporphyrinogen III(4-) <-> 2 CO(2) + 2 H2O + protoporphyrinogen(2-) | intracellular | 1.3.3.3 | Cp316_1572 | -
protoporphyrinogen-IX:oxygen oxidoreductase | 3 hydrogen peroxide + Protoporphyrin <-> protoporphyrinogen(2-) + 3 dioxygen | intracellular | 1.3.3.4 | Cp316_0288 | -
Fe(II):oxygen oxidoreductase | 4 H(+) + 4 Fe(2+) + dioxygen <-> 4 Fe(3+) + 2 H2O | intracellular | 1.16.3.1 | Cp316_1725 | -
Hemoglobin:oxygen oxidoreductase (alpha-methylene-oxydizing, hydroxylating) | Fe(3+) + 3 H2O + carbon monoxide(1+) + biliverdin(2-) + FAD + globin <-> FADH2 + 3 dioxygen + hemoglobin | intracellular | 1.14.99.3 | Cp316_1521 | -
protoporphyrinogen IX:menaquinone oxidoreductase | Protoporphyrin + 3 Menaquinol <-> protoporphyrinogen(2-) + 3 Menaquinone | intracellular | 1.3.5.3 | Cp316_0288 | -
Hydroxymethylbilane hydro-lyase(cyclizing) | H2O + uroporphyrinogen III(8-) <-> preuroporphyrinogen(8-) | intracellular | 4.2.1.75 | Cp316_0283 | -
porphobilinogen:(4-[2-carboxyethyl]-3-[carboxymethyl]pyrrol-2-yl)methyltransferase (hydrolysing) | H2O + 4 porphobilinogen(1-) <-> 4 NH4(+) + preuroporphyrinogen(8-) | intracellular | 2.5.1.61, 4.2.1.24, 4.3.1.8 | Cp316_0282 | -
R05222 | H(+) + GTP + adenosylcobinamide phosphate(1-) <-> diphosphate(3-) + adenosylcobinamide-GDP | intracellular | 2.7.7.62 | Cp316_1491 | -
R05223 | H(+) + GMP(3-) + adenosylcobalamin <-> adenosylcobinamide-GDP + alpha-ribazole | intracellular | 2.7.8.26 | Cp316_1493 | -
protoheme ferro-lyase (protoporphyrin-forming) | 2 H(+) + heme b <-> Fe(2+) + Protoporphyrin | intracellular | 4.99.1.1 | Cp316_1119 | -
Magnesium-protoporphyrin IX chelatase | H2O + ATP + Mg(2+) + Protoporphyrin <-> 3 H(+) + ADP + phosphate + Mg-protoporphyrin | intracellular | 6.6.1.1 | Cp316_1343 | -
5-aminolevulinate hydro-lyase (adding 5-aminolevulinate and cyclizing; porphobilinogen-forming) | H(+) + 2 H2O + porphobilinogen(1-) <-> 2 5-aminolevulinate | intracellular | 4.2.1.24 | Cp316_0284 | -
Precorrin 8X 11,12-methylmutase | H(+) + precorrin-8X(7-) <-> hydrogenobyrinate | intracellular | 5.4.1.2 | Cp316_1065 | -
R05224 | 2 H2O + 2 ATP + 2 L-glutamine zwitterion + hydrogenobyrinate <-> 2 H(+) + 2 ADP + 2 L-glutamate + 2 phosphate + hydrogenobyrinate a,c-diamide | intracellular | 6.3.5.9 | Cp316_1340 | -
cobyrinate:L-glutamine amido-ligase (ADP-forming) | 2 H(+) + 2 ADP + 2 L-glutamate + 2 phosphate + cob(II)yrinic acid a,c diamide(4-) <-> cob(II)yrinate(6-) + 2 H2O + 2 ATP + 2 L-glutamine zwitterion | intracellular | 6.3.5.11 | Cp316_1340 | -
R05814 | cob(II)yrinate(6-) <-> cobalt-precorrin-8X | intracellular | 5.4.1.2 | Cp316_1065 | -
R05225 | 4 H(+) + 4 ADP + adenosylcobyrate + 4 L-glutamate + 4 phosphate <-> adenosylcob(III)yrinate a,c-diamide + 4 H2O + 4 ATP + 4 L-glutamine zwitterion | intracellular | 6.3.5.10 | Cp316_1349 | -
ATP:cob(I)yrinic acid-a,c-diamide Cobeta-adenosyltransferase | H(+) + ATP + Cob(I)yrinate a,c diamide <-> adenosylcob(III)yrinate a,c-diamide + triphosphate(4-) | intracellular | 2.5.1.17 | Cp316_1341 | -
ATP:cobinamide Cobeta-adenosyltransferase | H(+) + cob(I)inamide + ATP <-> triphosphate(4-) + adenosylcobinamide | intracellular | 2.5.1.17 | Cp316_1341 | -
R05221 | H(+) + ADP + adenosylcobinamide phosphate(1-) <-> ATP + adenosylcobinamide | intracellular | 2.7.1.156 | Cp316_1491 | -
R06558 | H(+) + GTP + adenosylcobinamide <-> H(+) + GDP(2-) + adenosylcobinamide phosphate(1-) | intracellular | 2.7.1.156 | Cp316_1491 | -
adenosylcobyric acid:(R)-1-aminopropan-2-yl phosphate ligase | H(+) + ADP + adenosylcobinamide phosphate(1-) + phosphate <-> (R)-1-ammoniopropan-2-yl phosphate(1-) + ATP + adenosylcobyrate | intracellular | 6.3.1.10 | Cp316_1536 | -
adenosylcobyric acid:(R)-1-aminopropan-2-ol ligase (ADP-forming) | H(+) + adenosylcobinamide + ADP + phosphate <-> (2R)-2-hydroxypropylammonium + ATP + adenosylcobyrate | intracellular | 6.3.1.10 | Cp316_1536 | -
adenosylcobinamide amidohydrolase | H2O + adenosylcobinamide <-> (2R)-2-hydroxypropylammonium + adenosylcobyrate | intracellular | 3.5.1.90 | Cp316_1536 | -
hydrogenobyrinic-acid-a,c-diamide:cobalt cobalt-ligase (ADP-forming) | H2O + ATP + Co(2+) + hydrogenobyrinate a,c-diamide <-> 3 H(+) + ADP + phosphate + cob(II)yrinic acid a,c diamide(4-) | intracellular | 6.6.1.2 | Cp316_1063 | -
Nicotinate-nucleotide:dimethylbenzimidazole phospho-D-ribosyltransferase | H(+) + alpha-ribazole 5'-phosphate(2-) + nicotinate <-> 5,6-dimethylbenzimidazole + nicotinate beta-D-ribonucleotide | intracellular | 2.4.2.21 | Cp316_1492 | -